AGORA 1.03 Bifidobacterium breve HPH0326: Galactose metabolism
Organism: Bifidobacterium breve HPH0326
6 reactions and 10 genes.

- H2O + Lactose -> D-Galactose + D-glucose in the cytosol. b-galactosidase (EC 3.2.1.108, 3.2.1.23), encoded by 6666666.58908.peg.510 or 6666666.58908.peg.1037 or 6666666.58908.peg.81 or 6666666.58908.peg.1154 or 6666666.58908.peg.613.
- ATP + D-Galactose -> ADP + (2R,3R,4S,5R,6R)-3,4,5-trihydroxy-6-(hydroxymethyl)oxan-2-yl phosphate + H+ in the cytosol. Galactokinase, encoded by 6666666.58908.peg.574.
- (2R,3R,4S,5R,6R)-3,4,5-trihydroxy-6-(hydroxymethyl)oxan-2-yl phosphate + H+ + UTP <-> Diphosphate + UDP-D-galactose(2-) in the cytosol. Galactose-1-Phosphate Uridylyltransferase (EC 2.7.7.10, 2.7.7.64), encoded by 6666666.58908.peg.573.
- UDPglucose <-> UDP-D-galactose(2-) in the cytosol. UDPglucose 4-Epimerase (EC 5.1.3.2), encoded by 6666666.58908.peg.119 or 6666666.58908.peg.1072.
- (2R,3R,4S,5R,6R)-3,4,5-trihydroxy-6-(hydroxymethyl)oxan-2-yl phosphate + UDPglucose <-> D-Glucose 1-phosphate + UDP-D-galactose(2-) in the cytosol. UDPglucose-Hexose-1-Phosphate Uridylyltransferase (EC 2.7.7.12), no gene assigned.
- D-Glucose 1-phosphate + H+ + UTP <-> Diphosphate + UDPglucose in the cytosol. UTP-Glucose-1-Phosphate Uridylyltransferase, encoded by 6666666.58908.peg.1733.

Genes: 6666666.58908.peg.574, 6666666.58908.peg.573, 6666666.58908.peg.1733, 6666666.58908.peg.510, 6666666.58908.peg.1037, 6666666.58908.peg.81, 6666666.58908.peg.1154, 6666666.58908.peg.613, 6666666.58908.peg.119, 6666666.58908.peg.1072